A KEGG organism pathway
Organism: Taylorella asinigenitalis 14/45 (Prokaryotes > Bacteria > Betaproteobacteria > Taylorella)
Genes are placed on KEGG's reference pathway by orthology. The organism may not use every step.

## Reaction sequence 1 (genes listed for only part of it)
1. Acetyl-CoA => Pyruvate. Reaction R01196 or R10866. No gene is listed for this step.
2. Pyruvate => Phosphoenolpyruvate. ATP + Pyruvate + H2O <=> AMP + Phosphoenolpyruvate + Orthophosphate (R00199, EC 2.7.9.2). Catalysed by pyruvate, water dikinase: pps (KUM_0086).
3. Phosphoenolpyruvate => Oxaloacetate. Reaction R00345. No gene is listed for this step.
4. Oxaloacetate => (S)-Malate. (S)-Malate + NAD+ <=> Oxaloacetate + NADH + H+ (R00342, EC 1.1.1.37). Catalysed by malate dehydrogenase: KUM_0429.
5. (S)-Malate <=> Fumarate. (S)-Malate <=> Fumarate + H2O (R01082, EC 4.2.1.2). Catalysed by fumarate hydratase, class I: fumA (KUM_0495).
6. Fumarate <=> Succinate. Quinone + Succinate <=> Hydroquinone + Fumarate (R02164, EC 1.3.5.1). Catalysed by succinate dehydrogenase flavoprotein subunit: sdhA (KUM_0432); succinate dehydrogenase iron-sulfur subunit: sdhB (KUM_0433); succinate dehydrogenase cytochrome b subunit: sdhC (KUM_0430); succinate dehydrogenase membrane anchor subunit: sdhD (KUM_0431).
7. Succinate => Succinyl-CoA. ATP + Succinate + CoA <=> ADP + Orthophosphate + Succinyl-CoA (R00405, EC 6.2.1.5). Catalysed by succinyl-CoA synthetase alpha subunit: sucD (KUM_0810); succinyl-CoA synthetase beta subunit: sucCD (KUM_0811).
8. Succinyl-CoA => 2-Oxoglutarate. Reaction R01197. No gene is listed for this step.
9. 2-Oxoglutarate => Isocitrate. Isocitrate + NADP+ <=> 2-Oxoglutarate + CO2 + NADPH + H+ (R00267, EC 1.1.1.42). Catalysed by isocitrate dehydrogenase: icd (KUM_0491).
10. Isocitrate => cis-Aconitate. Isocitrate <=> cis-Aconitate + H2O (R01900, EC 4.2.1.3). Catalysed by aconitate hydratase 2 / 2-methylisocitrate dehydratase: acnB (KUM_0364).
11. cis-Aconitate => Citrate. Citrate <=> cis-Aconitate + H2O (R01325, EC 4.2.1.3). Catalysed by aconitate hydratase 2 / 2-methylisocitrate dehydratase: acnB.
12. Citrate => (3S)-Citryl-CoA. Reaction R01322. No gene is listed for this step.
13. (3S)-Citryl-CoA => Oxaloacetate + Acetyl-CoA. Reaction R00354. No gene is listed for this step.

## Further reactions
- Acetyl-CoA => Malonyl-CoA. ATP + Acetyl-CoA + HCO3- <=> ADP + Orthophosphate + Malonyl-CoA (R00742, EC 6.4.1.2). Catalysed by acetyl-CoA carboxylase, biotin carboxylase subunit: fabG (KUM_1006); acetyl-CoA carboxylase carboxyl transferase subunit alpha: accA (KUM_0378); acetyl-CoA carboxylase carboxyl transferase subunit beta: accD (KUM_0555); acetyl-CoA carboxylase biotin carboxyl carrier protein: fabE (KUM_1005).
- 10-Formyltetrahydrofolate => 5,10-Methenyltetrahydrofolate. 5,10-Methenyltetrahydrofolate + H2O <=> 10-Formyltetrahydrofolate + H+ (R01655, EC 3.5.4.9). Catalysed by methylenetetrahydrofolate dehydrogenase (NADP+) / methenyltetrahydrofolate cyclohydrolase: folD (KUM_0120).
- 5,10-Methenyltetrahydrofolate => 5,10-Methylenetetrahydrofolate. 5,10-Methylenetetrahydrofolate + NADP+ <=> 5,10-Methenyltetrahydrofolate + NADPH (R01220, EC 1.5.1.5). Catalysed by methylenetetrahydrofolate dehydrogenase (NADP+) / methenyltetrahydrofolate cyclohydrolase: folD.
- Acetate => Acetyl-CoA. ATP + Acetate + CoA <=> AMP + Diphosphate + Acetyl-CoA (R00235, EC 6.2.1.1). Catalysed by acetyl-CoA synthetase: KUM_0396.

Name of this pathway: Carbon fixation pathways in prokaryotes - Taylorella asinigenitalis 14/45
KEGG pathway tat00720
Class: Metabolism > Energy metabolism
